# Cardiolipin Biosynthesis CL(a-13:0/i-18:0/i-24:0/i-16:0)[rac] (SMP0522820)

Organism: Mus musculus
Category: Metabolite Pathway / Metabolic

## Summary
Cardiolipin (CL) is an important component of the inner mitochondrial membrane where it constitutes about 20% of the total lipid composition. It is essential for the optimal function of numerous enzymes that are involved in mitochondrial energy metabolism (Wikipedia). Cardiolipin biosynthesis occurs mainly in the mitochondria, but there also exists an alternative synthesis route for CDP-diacylglycerol that takes place in the endoplasmic reticulum. This second route may supplement this pathway. All membrane-localized enzymes are coloured dark green in the image. First, dihydroxyacetone phosphate (or glycerone phosphate) from glycolysis is used by the cytosolic enzyme glycerol-3-phosphate dehydrogenase [NAD(+)] to synthesize sn-glycerol 3-phosphate. Second, the mitochondrial outer membrane enzyme glycerol-3-phosphate acyltransferase esterifies an acyl-group to the sn-1 position of sn-glycerol 3-phosphate to form 1-acyl-sn-glycerol 3-phosphate (lysophosphatidic acid or LPA). Third, the enzyme 1-acyl-sn-glycerol-3-phosphate acyltransferase converts LPA into phosphatidic acid (PA or 1,2-diacyl-sn-glycerol 3-phosphate) by esterifying an acyl-group to the sn-2 position of the glycerol backbone. PA is then transferred to the inner mitochondrial membrane to continue cardiolipin synthesis. Fourth, magnesium-dependent phosphatidate cytidylyltransferase catalyzes the conversion of PA into CDP-diacylglycerol. Fifth, CDP-diacylglycerol--glycerol-3-phosphate 3-phosphatidyltransferase synthesizes phosphatidylglycerophosphate (PGP). Sixth, phosphatidylglycerophosphatase and protein-tyrosine phosphatase dephosphorylates PGP to form phosphatidylglycerol (PG). Last, cardiolipin synthase catalyzes the synthesis of cardiolipin by transferring a phosphatidyl group from a second CDP-diacylglycerol to PG. It requires a divalent metal cation cofactor.

## References
PMID 3027100, PMID 3755721, PMID 3015943, PMID 1721057, PMID 16682971, PMID 16141072